Valine, Leucine, and Isoleucine Metabolism in an organism or community that the file does not name
Subsystem of iEcSMS35_1347 (pascalaldo/bigg_models_data), a genome-scale metabolic model of an organism or community that the file does not name. It holds 16 reactions and 15 genes.

reaction | equation | compartment | EC | gene rule | PMID
DHAD1: dihydroxy-acid dehydratase (2,3-dihydroxy-3-methylbutanoate) | (R)-2,3-Dihydroxy-3-methylbutanoate → 3-Methyl-2-oxobutanoate + H2O | cytosol | 4.2.1.9 | EcSMS35_4137 | -
IPPS: 2-isopropylmalate synthase | 3-Methyl-2-oxobutanoate + Acetyl-CoA + H2O → CoA + 3-Carboxy-3-hydroxy-4-methylpentanoate + H+ | cytosol | 2.3.3.13 | EcSMS35_0079 | -
IPPMIb: 2-isopropylmalate hydratase | H2O + 2-Isopropylmaleate ⇌ 3-Carboxy-3-hydroxy-4-methylpentanoate | cytosol | 4.2.1.33 | EcSMS35_0076 and EcSMS35_0077 | -
VALTA: valine transaminase | 2-Oxoglutarate + L-Valine ⇌ 3-Methyl-2-oxobutanoate + L-Glutamate | cytosol | 2.6.1.42, 2.6.1.6 | EcSMS35_4136 | -
VPAMTr: Valine-pyruvate aminotransferase | L-Alanine + 3-Methyl-2-oxobutanoate ⇌ Pyruvate + L-Valine | cytosol | 2.6.1.66 | EcSMS35_3895 | -
ACHBS: 2-aceto-2-hydroxybutanoate synthase | Pyruvate + 2-Oxobutanoate + H+ → (S)-2-Aceto-2-hydroxybutanoate + CO2 | cytosol | 2.2.1.6 | (EcSMS35_4037 and EcSMS35_4038) or (EcSMS35_0083 and EcSMS35_0084) | -
KARA2: ketol-acid reductoisomerase (2-Acetolactate) | (S)-2-Aceto-2-hydroxybutanoate + NADPH + H+ ⇌ (R)-2,3-Dihydroxy-3-methylpentanoate + NADP+ | cytosol | 1.1.1.86 | EcSMS35_4140 | -
DHAD2: Dihydroxy-acid dehydratase (2,3-dihydroxy-3-methylpentanoate) | (R)-2,3-Dihydroxy-3-methylpentanoate → (S)-3-Methyl-2-oxopentanoate + H2O | cytosol | 4.2.1.9 | EcSMS35_4137 | -
ILETA: isoleucine transaminase | 2-Oxoglutarate + L-Isoleucine ⇌ (S)-3-Methyl-2-oxopentanoate + L-Glutamate | cytosol | 2.6.1.42 | EcSMS35_4136 | -
LEUTAi: leucine transaminase (irreversible) | 4-Methyl-2-oxopentanoate + L-Glutamate → 2-Oxoglutarate + L-Leucine | cytosol | 2.6.1.42, 2.6.1.6, 2.6.1.67 | EcSMS35_4136 or EcSMS35_4515 | -
ACLS: acetolactate synthase | 2 Pyruvate + H+ → (S)-2-Acetolactate + CO2 | cytosol | 2.2.1.6 | (EcSMS35_4037 and EcSMS35_4038) or (EcSMS35_0083 and EcSMS35_0084) | -
KARA1: ketol-acid reductoisomerase (2,3-dihydroxy-3-methylbutanoate) | (R)-2,3-Dihydroxy-3-methylbutanoate + NADP+ ⇌ (S)-2-Acetolactate + NADPH + H+ | cytosol | 1.1.1.383, 1.1.1.86 | EcSMS35_4140 | -
IPMD: 3-isopropylmalate dehydrogenase | NAD+ + 3-Carboxy-2-hydroxy-4-methylpentanoate → 3-Carboxy-4-methyl-2-oxopentanoate + NADH + H+ | cytosol | 1.1.1.85 | EcSMS35_0078 | -
OMCDC: 2-Oxo-4-methyl-3-carboxypentanoate decarboxylation | 3-Carboxy-4-methyl-2-oxopentanoate + H+ → 4-Methyl-2-oxopentanoate + CO2 | cytosol | 1.1.1.85 | none (spontaneous) | -
IPPMIa: 3-isopropylmalate dehydratase | 3-Carboxy-2-hydroxy-4-methylpentanoate ⇌ 2-Isopropylmaleate + H2O | cytosol | 4.2.1.33 | EcSMS35_0076 and EcSMS35_0077 | -
THRD_L: L-threonine deaminase | L-Threonine → 2-Oxobutanoate + Ammonium | cytosol | 4.3.1.19 | EcSMS35_3413 or EcSMS35_4139 | -